L-glutamate biosynthesis I in an organism or community that the file does not name
Subsystem of GCA_029023865.1 (dienerlab/2026_strain_course), a genome-scale metabolic model of an organism or community that the file does not name. It holds 5 reactions and 3 genes.

- H2O + L-Glutamine => L-Glutamate + NH3 in the cytosol. L-Glutamine amidohydrolase (EC 3.5.1.38, 3.5.1.2), encoded by CP118969_1_1210. KEGG R00256; MetaNetX MNXR100030.
- H2O + NADP + L-Glutamate <=> H+ + NADPH + 2-Oxoglutarate + NH3 in the cytosol. L-Glutamate:NADP+ oxidoreductase (deaminating) (EC 1.4.1.3, 1.4.1.4), encoded by CP118969_1_1302 and CP118969_1_1303. KEGG R00248; MetaNetX MNXR100086.
- H2O + L-Asparagine => NH3 + L-Aspartate in the cytosol. L-Asparagine amidohydrolase (EC 3.5.1.38, 3.5.1.2), encoded by CP118969_1_1210. KEGG R00485; MetaNetX MNXR96056.
- L-Aspartate => NH3 + Fumarate in the cytosol. L-Aspartate ammonia-lyase (EC 3.5.1.38, 3.5.1.2), encoded by CP118969_1_1210. KEGG R00490; MetaNetX MNXR96099.
- H2O + D-Glutamine => NH3 + D-Glutamate in the cytosol. D-Glutamine amidohydrolase (EC 3.5.1.38, 3.5.1.2), encoded by CP118969_1_1210. KEGG R01579; MetaNetX MNXR107063.